One subsystem of Lactobacillus plantarum strain DmCS_001 (Tjmoutinho/Lactobacillus), a genome-scale metabolic model of Lactiplantibacillus plantarum: 15 reactions and 20 genes.
The model file names no subsystems; reactions are grouped by the subsystem or pathway that their identifiers have in BiGG, VMH, KEGG or MetaCyc, so a group may be only a fragment of its pathway.

- NAD + beta-D-Glucose <=> NADH + H+ + Gluconolactone in the cytosol. beta-D-Glucose:NAD+ 1-oxoreductase (EC 1.1.1.118, 1.1.1.47), encoded by 1590_._143_._peg_._1834 or 1590_._143_._peg_._1834.
- NADP + beta-D-Glucose <=> NADPH + H+ + Gluconolactone in the cytosol. beta-D-Glucose:NADP+ 1-oxoreductase (EC 1.1.1.119, 1.1.1.47), encoded by 1590_._143_._peg_._1834 or 1590_._143_._peg_._1834.
- ATP + D-Ribose <=> ADP + H+ + ribose-5-phosphate in the cytosol. ATP:D-ribose 5-phosphotransferase (EC 2.7.1.15), encoded by 1590_._143_._peg_._2364 or 1590_._143_._peg_._3012.
- ATP + ribose-5-phosphate <=> AMP + H+ + PRPP in the cytosol. ATP:D-ribose-5-phosphate diphosphotransferase (EC 2.7.6.1), encoded by 1590_._143_._peg_._1508 or 1590_._143_._peg_._752.
- Glyceraldehyde3-phosphate + Sedoheptulose7-phosphate <=> ribose-5-phosphate + D-Xylulose5-phosphate in the cytosol. Sedoheptulose-7-phosphate:D-glyceraldehyde-3-phosphate glycolaldehyde transferase (EC 2.2.1.1), encoded by 1590_._143_._peg_._1015 or 1590_._143_._peg_._1152.
- Ribose 1-phosphate <=> ribose-5-phosphate in the cytosol. D-Ribose 1,5-phosphomutase (EC 5.4.2.2, 5.4.2.7), encoded by 1590_._143_._peg_._3064 or 1590_._143_._peg_._3112.
- D-Ribulose5-phosphate <=> D-Xylulose5-phosphate in the cytosol. D-Ribulose-5-phosphate 3-epimerase (EC 5.1.3.1), encoded by 1590_._143_._peg_._2920 or 1590_._143_._peg_._1771.
- Phosphate + D-Xylulose5-phosphate => H2O + Glyceraldehyde3-phosphate + Acetylphosphate in the cytosol. D-Xylulose 5-phosphate D-glyceraldehyde-3-phosphate-lyase (adding phosphate; acetyl-phosphate-forming) (EC 4.1.2.22, 4.1.2.9), encoded by 1590_._143_._peg_._1003 or 1590_._143_._peg_._670.
- Glyceraldehyde3-phosphate + Sedoheptulose7-phosphate <=> D-fructose-6-phosphate + D-Erythrose4-phosphate in the cytosol. sedoheptulose-7-phosphate:D-glyceraldehyde-3-phosphate glyceronetransferase (EC 2.2.1.2), encoded by 1590_._143_._peg_._1014.
- ATP + 2-keto-3-deoxygluconate <=> ADP + H+ + 2-Keto-3-deoxy-6-phosphogluconate in the cytosol. ATP:2-dehydro-3-deoxy-D-gluconate 6-phosphotransferase (EC 2.7.1.178, 2.7.1.45), encoded by 1590_._143_._peg_._1405.
- ADP + H+ + deoxyribose-5-phosphate <=> ATP + Thyminose in the cytosol. Deoxyribokinase (EC 2.7.1.15), encoded by 1590_._143_._peg_._2364 or 1590_._143_._peg_._3012.
- ATP + GLCN <=> ADP + H+ + 6-Phospho-D-gluconate in the cytosol. ATP:D-Gluconate 6-phosphotransferase (EC 2.7.1.12), encoded by 1590_._143_._peg_._1683 or 1590_._143_._peg_._1683.
- NADP + 6-Phospho-D-gluconate => NADPH + CO2 + D-Ribulose5-phosphate in the cytosol. 6-Phospho-D-gluconate:NADP+ 2-oxidoreductase (decarboxylating) (EC 1.1.1.351, 1.1.1.44), encoded by 1590_._143_._peg_._1682 or 1590_._143_._peg_._1907.
- NADP + beta-D-Glucose 6-phosphate <=> NADPH + H+ + 6-phospho-D-glucono-1-5-lactone in the cytosol. beta-D-Glucose-6-phosphate:NADP+ 1-oxoreductase (EC 1.1.1.49), encoded by 1590_._143_._peg_._652.
- H2O + 6-phospho-D-glucono-1-5-lactone => H+ + 6-Phospho-D-gluconate in the cytosol. 6-Phospho-D-glucono-1,5-lactone lactonohydrolase (EC 3.1.1.31), encoded by 1590_._143_._peg_._1465.

Genes: 1590_._143_._peg_._1834, 1590_._143_._peg_._2364, 1590_._143_._peg_._3012, 1590_._143_._peg_._1405, 1590_._143_._peg_._2920, 1590_._143_._peg_._1771, 1590_._143_._peg_._1465, 1590_._143_._peg_._1014, 1590_._143_._peg_._1508, 1590_._143_._peg_._752, 1590_._143_._peg_._1682, 1590_._143_._peg_._1907, 1590_._143_._peg_._1003, 1590_._143_._peg_._670, 1590_._143_._peg_._1015, 1590_._143_._peg_._1152, 1590_._143_._peg_._1683, 1590_._143_._peg_._652, 1590_._143_._peg_._3064, 1590_._143_._peg_._3112

Subsystem: Pentose phosphate pathway